# 2-Oxocarboxylic acid metabolism - Streptococcus sp. VT 162
KEGG pathway stv01210
Organism: Streptococcus sp. VT 162 (Prokaryotes > Bacteria > Bacilli > Streptococcus)
The steps and any description are KEGG's general ones. This genome's genes are matched to them by orthology.
Class: Pathway map

Valine/isoleucine biosynthesis, pyruvate => valine / 2-oxobutanoate => isoleucine (module M00019, complete in this genome)
Step 1: Pyruvate => (S)-2-Acetolactate. (S)-2-Acetolactate + CO2 <=> 2 Pyruvate (R00226, EC 2.2.1.6). Catalysed by acetolactate synthase I/II/III large subunit: V470_08270; acetolactate synthase I/III small subunit: V470_08265.
Step 2: (S)-2-Acetolactate <=> 3-Hydroxy-3-methyl-2-oxobutanoic acid (R05071, EC 1.1.1.86). Catalysed by ketol-acid reductoisomerase: V470_08260.
Step 3: 3-Hydroxy-3-methyl-2-oxobutanoic acid => (R)-2,3-Dihydroxy-3-methylbutanoate. (R)-2,3-Dihydroxy-3-methylbutanoate + NADP+ <=> 3-Hydroxy-3-methyl-2-oxobutanoic acid + NADPH + H+ (R04440, EC 1.1.1.86). Catalysed by ketol-acid reductoisomerase: V470_08260.
- Alternative to steps 2-3: (S)-2-Acetolactate => (R)-2,3-Dihydroxy-3-methylbutanoate. (R)-2,3-Dihydroxy-3-methylbutanoate + NADP+ <=> (S)-2-Acetolactate + NADPH + H+ (R04439, EC 1.1.1.86). Catalysed by ketol-acid reductoisomerase: V470_08260.
Step 4: (R)-2,3-Dihydroxy-3-methylbutanoate => 3-Methyl-2-oxobutanoic acid. (R)-2,3-Dihydroxy-3-methylbutanoate <=> 3-Methyl-2-oxobutanoic acid + H2O (R04441, EC 4.2.1.9). Catalysed by dihydroxy-acid dehydratase: V470_00535.
Step 5: 3-Methyl-2-oxobutanoic acid <=> L-Valine. L-Valine + 2-Oxoglutarate <=> 3-Methyl-2-oxobutanoic acid + L-Glutamate (R01214, EC 2.6.1.42). Catalysed by branched-chain amino acid aminotransferase: V470_03790.
Step 6: New starting compound: 2-Oxobutanoate => (S)-2-Aceto-2-hydroxybutanoate. Pyruvate + 2-Oxobutanoate <=> (S)-2-Aceto-2-hydroxybutanoate + CO2 (R08648, EC 2.2.1.6). Catalysed by acetolactate synthase I/II/III large subunit: V470_08270; acetolactate synthase I/III small subunit: V470_08265.
Step 7: (S)-2-Aceto-2-hydroxybutanoate <=> (R)-3-Hydroxy-3-methyl-2-oxopentanoate (R05069, EC 1.1.1.86). Catalysed by ketol-acid reductoisomerase: V470_08260.
Step 8: (R)-3-Hydroxy-3-methyl-2-oxopentanoate => (R)-2,3-Dihydroxy-3-methylpentanoate. (R)-2,3-Dihydroxy-3-methylpentanoate + NADP+ <=> (R)-3-Hydroxy-3-methyl-2-oxopentanoate + NADPH + H+ (R05068, EC 1.1.1.86). Catalysed by ketol-acid reductoisomerase: V470_08260.
Step 9: (R)-2,3-Dihydroxy-3-methylpentanoate => (S)-3-Methyl-2-oxopentanoic acid. (R)-2,3-Dihydroxy-3-methylpentanoate <=> (S)-3-Methyl-2-oxopentanoic acid + H2O (R05070, EC 4.2.1.9). Catalysed by dihydroxy-acid dehydratase: V470_00535.
Step 10: (S)-3-Methyl-2-oxopentanoic acid <=> L-Isoleucine. L-Isoleucine + 2-Oxoglutarate <=> (S)-3-Methyl-2-oxopentanoic acid + L-Glutamate (R02199, EC 2.6.1.42). Catalysed by branched-chain amino acid aminotransferase: V470_03790.

Leucine biosynthesis, 2-oxoisovalerate => 2-oxoisocaproate (module M00432, complete in this genome)
Step 1: 3-Methyl-2-oxobutanoic acid + Acetyl-CoA => alpha-Isopropylmalate. alpha-Isopropylmalate + CoA <=> Acetyl-CoA + 3-Methyl-2-oxobutanoic acid + H2O (R01213, EC 2.3.3.13). Catalysed by 2-isopropylmalate synthase: V470_04005.
Step 2: alpha-Isopropylmalate => (2R,3S)-3-Isopropylmalate. alpha-Isopropylmalate <=> 2-Isopropylmaleate + H2O (R03968, EC 4.2.1.33). Catalysed by 3-isopropylmalate/(R)-2-methylmalate dehydratase large subunit: V470_04020; 3-isopropylmalate/(R)-2-methylmalate dehydratase small subunit: V470_04025. Then: (2R,3S)-3-Isopropylmalate <=> 2-Isopropylmaleate + H2O (R04001, EC 4.2.1.33). Catalysed by 3-isopropylmalate/(R)-2-methylmalate dehydratase large subunit: V470_04020; 3-isopropylmalate/(R)-2-methylmalate dehydratase small subunit: V470_04025.
Step 3: (2R,3S)-3-Isopropylmalate => 4-Methyl-2-oxopentanoate. (2R,3S)-3-Isopropylmalate + NAD+ <=> (2S)-2-Isopropyl-3-oxosuccinate + NADH + H+ (R04426, EC 1.1.1.85). Catalysed by 3-isopropylmalate dehydrogenase: V470_04010. Then: 4-Methyl-2-oxopentanoate + CO2 <=> (2S)-2-Isopropyl-3-oxosuccinate (R01652). Non-enzymatic.

Isoleucine biosynthesis, pyruvate => 2-oxobutanoate (module M00535, partly present)
Step 1: Pyruvate => (R)-2-Methylmalate. Reaction R07399. No gene is listed for this step.
Step 2: (R)-2-Methylmalate => 2-Methylmaleate. (R)-2-Methylmalate <=> 2-Methylmaleate + H2O (R03896, EC 4.2.1.35). Catalysed by 3-isopropylmalate/(R)-2-methylmalate dehydratase large subunit: V470_04020; 3-isopropylmalate/(R)-2-methylmalate dehydratase small subunit: V470_04025.
Step 3: 2-Methylmaleate => D-erythro-3-Methylmalate. 2-Methylmaleate + H2O <=> D-erythro-3-Methylmalate (R03898, EC 4.2.1.35). Catalysed by 3-isopropylmalate/(R)-2-methylmalate dehydratase large subunit: V470_04020; 3-isopropylmalate/(R)-2-methylmalate dehydratase small subunit: V470_04025.
Step 4: D-erythro-3-Methylmalate => 2-Oxobutanoate. 2-Oxobutanoate + CO2 + NADH + H+ <=> D-erythro-3-Methylmalate + NAD+ (R00994, EC 1.1.1.85). Catalysed by 3-isopropylmalate dehydrogenase: V470_04010.

Further reactions
- L-Aspartate => 4-Phospho-L-aspartate. ATP + L-Aspartate <=> ADP + 4-Phospho-L-aspartate (R00480, EC 2.7.2.4). Catalysed by aspartate kinase: V470_07885.
- 4-Phospho-L-aspartate => L-Aspartate 4-semialdehyde. L-Aspartate 4-semialdehyde + Orthophosphate + NADP+ <=> 4-Phospho-L-aspartate + NADPH + H+ (R02291, EC 1.2.1.11). Catalysed by aspartate-semialdehyde dehydrogenase: V470_04920.
- 2-Oxoglutarate <=> L-Glutamate. L-Alanine + 2-Oxoglutarate <=> Pyruvate + L-Glutamate (R00258, EC 2.6.1.2). Catalysed by alanine-synthesizing transaminase: V470_01090.
- 2-Oxoglutarate => Succinyl-CoA. 2-Oxoglutarate + CoA + NAD+ <=> Succinyl-CoA + CO2 + NADH + H+ (R08549, EC 1.2.1.105). Catalysed by dihydrolipoyl dehydrogenase: V470_04575.
- 2-Oxoadipate => Glutaryl-CoA. 2-Oxoadipate + CoA + NAD+ <=> Glutaryl-CoA + CO2 + NADH + H+ (R01933, EC 1.2.1.-). Catalysed by dihydrolipoyl dehydrogenase: V470_04575.
- Pyruvate => Acetyl-CoA. Pyruvate + CoA + NAD+ <=> Acetyl-CoA + CO2 + NADH + H+ (R00209, EC 1.2.1.104). Catalysed by pyruvate dehydrogenase E1 component subunit alpha: V470_04560; pyruvate dehydrogenase E1 component subunit beta: V470_04565; dihydrolipoyl dehydrogenase: V470_04575; pyruvate dehydrogenase E2 component (dihydrolipoyllysine-residue acetyltransferase): V470_04570.
- (S)-2-Acetolactate => (R)-Acetoin. (S)-2-Acetolactate <=> (R)-Acetoin + CO2 (R02948, EC 4.1.1.5). Catalysed by acetolactate decarboxylase: V470_03355.
- 3-Methyl-2-oxobutanoic acid => 2-Methylpropanoyl-CoA. 3-Methyl-2-oxobutanoic acid + CoA + NAD+ <=> 2-Methylpropanoyl-CoA + CO2 + NADH + H+ (R01210, EC 1.2.1.25). Catalysed by dihydrolipoyl dehydrogenase: V470_04575.
- 2-Oxobutanoate <=> (S)-2-Aminobutanoate. (S)-2-Aminobutanoate + 2-Oxoglutarate <=> 2-Oxobutanoate + L-Glutamate (R10991, EC 2.6.1.42). Catalysed by branched-chain amino acid aminotransferase: V470_03790.
- (S)-3-Methyl-2-oxopentanoic acid => (S)-2-Methylbutanoyl-CoA. (S)-3-Methyl-2-oxopentanoic acid + CoA + NAD+ <=> (S)-2-Methylbutanoyl-CoA + CO2 + NADH + H+ (R03171, EC 1.2.1.25). Catalysed by dihydrolipoyl dehydrogenase: V470_04575.
- alpha-Isopropylmalate => (2R,3S)-3-Isopropylmalate. (2R,3S)-3-Isopropylmalate <=> alpha-Isopropylmalate (R10170, EC 4.2.1.33). Catalysed by 3-isopropylmalate/(R)-2-methylmalate dehydratase large subunit: V470_04020; 3-isopropylmalate/(R)-2-methylmalate dehydratase small subunit: V470_04025.
- (2R,3S)-3-Isopropylmalate => 4-Methyl-2-oxopentanoate. (2R,3S)-3-Isopropylmalate + NAD+ <=> 4-Methyl-2-oxopentanoate + CO2 + NADH + H+ (R10052, EC 1.1.1.85). Catalysed by 3-isopropylmalate dehydrogenase: V470_04010.
- 4-Methyl-2-oxopentanoate <=> L-Leucine. L-Leucine + 2-Oxoglutarate <=> 4-Methyl-2-oxopentanoate + L-Glutamate (R01090, EC 2.6.1.42). Catalysed by branched-chain amino acid aminotransferase: V470_03790.
- 4-Methyl-2-oxopentanoate => 3-Methylbutanoyl-CoA. 4-Methyl-2-oxopentanoate + CoA + NAD+ <=> 3-Methylbutanoyl-CoA + CO2 + NADH + H+ (R01651, EC 1.2.1.25). Catalysed by dihydrolipoyl dehydrogenase: V470_04575.
- 2-(2'-Methylthio)ethylmalic acid <=> 3-(2'-Methylthio)ethylmalic acid (R08620, EC 4.2.1.170). Catalysed by 3-isopropylmalate/(R)-2-methylmalate dehydratase large subunit: V470_04020.
- Links 2-Oxo-5-methylthiopentanoic acid and Homomethionine. 2-Oxo-5-methylthiopentanoic acid + L-Amino acid <=> Homomethionine + 2-Oxo acid (R08622, EC 2.6.1.-). Catalysed by branched-chain amino acid aminotransferase: V470_03790.
- 2-(3'-Methylthio)propylmalic acid <=> 3-(3'-Methylthio)propylmalic acid (R08624, EC 4.2.1.170). Catalysed by 3-isopropylmalate/(R)-2-methylmalate dehydratase large subunit: V470_04020.
- Links 2-Oxo-6-methylthiohexanoic acid and Dihomomethionine. 2-Oxo-6-methylthiohexanoic acid + L-Amino acid <=> Dihomomethionine + 2-Oxo acid (R08626, EC 2.6.1.-). Catalysed by branched-chain amino acid aminotransferase: V470_03790.
- 2-(4'-Methylthio)butylmalic acid <=> 3-(4'-Methylthio)butylmalic acid (R08628, EC 4.2.1.170). Catalysed by 3-isopropylmalate/(R)-2-methylmalate dehydratase large subunit: V470_04020.
- 2-(5'-Methylthio)pentylmalic acid <=> 3-(5'-Methylthio)pentylmalic acid (R08634, EC 4.2.1.170). Catalysed by 3-isopropylmalate/(R)-2-methylmalate dehydratase large subunit: V470_04020.
- 2-(6'-Methylthio)hexylmalic acid <=> 3-(6'-Methylthio)hexylmalic acid (R08641, EC 4.2.1.170). Catalysed by 3-isopropylmalate/(R)-2-methylmalate dehydratase large subunit: V470_04020.
- 2-(7'-Methylthio)heptylmalic acid <=> 3-(7'-Methylthio)heptylmalic acid (R08645, EC 4.2.1.170). Catalysed by 3-isopropylmalate/(R)-2-methylmalate dehydratase large subunit: V470_04020.

Modules complete in this genome
- Valine/isoleucine biosynthesis, pyruvate => valine / 2-oxobutanoate => isoleucine (M00019)
- Leucine biosynthesis, 2-oxoisovalerate => 2-oxoisocaproate (M00432)
- Pyruvate oxidation, pyruvate => acetyl-CoA (M00307)
